Cyanoamino acid metabolism in Candidatus Kinetoplastibacterium crithidii TCC036E
Subsystem of Path2Models BMID000000142795, a genome-scale metabolic model of Candidatus Kinetoplastibacterium crithidii TCC036E. It holds 1 reaction and 1 gene.
The model assigns no subsystems; reactions are grouped by the KEGG pathway of their KEGG reaction, so a group may be only a fragment of its pathway. Arrows are two-way because the pipeline did not curate directions.

1. 5,10-Methylenetetrahydrofolate:glycine hydroxymethyltransferase (MNXR2619_i), EC 2.1.2.1
   (6R)-5,10-methylenetetrahydrofolate + H2O + glycine ⇌ L-serine + (6S)-5,6,7,8-tetrahydrofolate  (intracellular)
   Genes: CDEE_0031
   KEGG R00945